A KEGG organism pathway
Organism: Streptococcus sp. KHUD_015
Genes are placed on KEGG's reference pathway by orthology. The organism may not use every step.
Only part of this genome's gene assignments is listed here.

[Reactions]
  D-Ribose 5-phosphate + D-Glyceraldehyde 3-phosphate + L-Glutamine => Pyridoxal phosphate. D-Ribose 5-phosphate + D-Glyceraldehyde 3-phosphate + L-Glutamine <=> Pyridoxal phosphate + L-Glutamate + 3 H2O + Orthophosphate (R10089, EC 4.3.3.6). Catalysed by pyridoxal 5'-phosphate synthase pdxS subunit: pdxS (ACORHU_04215).

This pathway is Vitamin B6 metabolism - Streptococcus sp. KHUD_015.
KEGG pathway stku00750
Class: Metabolism > Metabolism of cofactors and vitamins
